One subsystem of AGORA2 Salmonella enterica subsp enterica serovar Enteritidis str SARB17, a genome-scale metabolic model of Salmonella enterica subsp enterica serovar Enteritidis str SARB17, version 2.01: 19 reactions and 22 genes.

reaction | equation | compartment | EC | gene rule | PMID
4-hydroxy-tetrahydrodipicolinate synthase | L-Aspartate 4-semialdehyde + Pyruvate <-> 4-hydroxy-tetrahydrodipicolinate + H2O + H+ | cytosol | - | 1029984.3.2466.peg or 1029984.3.2704.peg | -
4-hydroxy-tetrahydrodipicolinate reductase | 4-hydroxy-tetrahydrodipicolinate + H+ + NADH <-> H2O + NAD+ + 2,3,4,5-Tetrahydrodipicolinate | cytosol | - | 1029984.3.97.peg | -
tetrahydrodipicolinate succinylase | H2O + Succinyl-CoA + 2,3,4,5-Tetrahydrodipicolinate -> CoA + N-Succinyl-2-L-amino-6-oxoheptanedioate | cytosol | 2.3.1.117 | 1029984.3.1876.peg | -
succinyldiaminopimelate transaminase | 2-Oxoglutarate + N-Succinyl-LL-2,6-diaminoheptanedioate <-> L-glutamate + N-Succinyl-2-L-amino-6-oxoheptanedioate | cytosol | 2.6.1.17 | 1029984.3.1126_8.peg | -
5-aminopentanoate:2-oxoglutarate aminotransferase | 5-Aminopentanoate + 2-Oxoglutarate <-> L-glutamate + 5-Oxopentanoate | cytosol | 2.6.1.48 | - | -
glutarate-semialdehyde:NAD+ oxidoreductase | H2O + NAD+ + 5-Oxopentanoate <-> Glutarate + 2 H+ + NADH | cytosol | 1.2.1.20 | - | -
glutaryl-CoA synthetase | ATP + CoA + Glutarate -> ADP + glutaryl-CoA(5-) + phosphate | cytosol | 6.2.1.6 | - | -
Lysine biosynthesis AAA pathway 2/AcetylCoA to Lysine | N2-Acetyl-L-aminoadipyl-delta-phosphate + NADPH -> N2-Acetyl-L-aminoadipate semialdehyde + NADP+ + phosphate | cytosol | - | WP_001726969.1 or WP_000799940.1 or SEEERB17_RS37060 | -
N-acetyl-L,L-diaminopimelate deacetylase | H2O + N6-Acetyl-LL-2,6-diaminoheptanedioate <-> LL-2,6-Diaminoheptanedioate + Acetate | cytosol | 3.5.1.47 | 1029984.3.392_17.peg | -
diaminopimelate epimerase | LL-2,6-Diaminoheptanedioate <-> meso-2,6-Diaminoheptanedioate | cytosol | 5.1.1.7 | WP_001160671.1 or SEEERB17_RS27620 | -
diaminopimelate decarboxylase | meso-2,6-Diaminoheptanedioate + H+ -> CO2 + L-lysine | cytosol | 4.1.1.20 | 1029984.3.403_22.peg or 1029984.3.4104_21.peg | -
Lysine 2,3-aminomutase (EC 5.4.3.2) | L-lysine <-> (3S)-3,6-Diaminohexanoate | cytosol | 5.4.3.2 | SEEERB17_RS39455 | -
lysine decarboxylase | H+ + L-lysine -> 1,5-Diaminopentane + CO2 | cytosol | 4.1.1.18 | (WP_001728427.1 or WP_001278580.1) or SEEERB17_RS33985 or SEEERB17_RS34500 | -
Cadaverine aminotranferase | 1,5-Diaminopentane + 2-Oxoglutarate -> L-glutamate + H2O + H+ + Piperideine | cytosol | - | - | -
Piperideine dehydrogenase | 2 H2O + NAD+ + Piperideine -> 5-Aminopentanoate + H+ + NADH | cytosol | 1.5.1 | - | -
Lysine racemase | L-lysine <-> D-lysine | cytosol | - | SEEERB17_RS29095 or SEEERB17_RS27795 | -
HMR 6975 | S-Adenosyl-L-methionine + Peptidyl-L-lysine -> Protein N6-Methyl-L-Lysine + S-Adenosyl-L-homocysteine | cytosol | 2.1.1.43 | SEEERB17_RS44575 | -
S-Adenosyl-L-Methionine:Cytochrome-C-L-Lysine N6-Methyltransferase | Protein N6-Methyl-L-Lysine + S-Adenosyl-L-methionine -> Protein N6,N6-dimethyl-L-lysine + S-Adenosyl-L-homocysteine | cytosol | 2.1.1.43 | SEEERB17_RS44575 | -
succinyl-diaminopimelate desuccinylase | H2O + N-Succinyl-LL-2,6-diaminoheptanedioate -> LL-2,6-Diaminoheptanedioate + Succinate | cytosol | 3.5.1.18 | 1029984.3.2711.peg | -

Subsystem: Lysine metabolism